beta-Alanine metabolism in Burkholderia pseudomallei (strain 1106a)
Subsystem of Path2Models BMID000000140628, a genome-scale metabolic model of Burkholderia pseudomallei (strain 1106a). It holds 14 reactions and 36 genes.
The model assigns no subsystems; reactions are grouped by the KEGG pathway of their KEGG reaction, so a group may be only a fragment of its pathway. Arrows are two-way because the pipeline did not curate directions.

1. 4-aminobutanal:NAD+ 1-oxidoreductase (MNXR337_i), EC 1.2.1.-, 1.2.1.19, 1.2.1.3
   H2O + 4-ammoniobutanal + NAD(+) <-> 2 H(+) + NADH(2-) + 4-aminobutanoate  (intracellular)
   Genes: BURPS1106A_1083 or BURPS1106A_2184 or BURPS1106A_4008 or BURPS1106A_A0435 or BURPS1106A_A1242 or BURPS1106A_A1983 or MetaCyc_GHVF_4520_MONOMER

2. 3-Oxopropanoate:NAD+ oxidoreductase (decarboxylating, CoA-acetylating) (MNXR3607_i), EC 1.2.1.-, 1.2.1.18, 1.2.1.27
   CoA + 3-oxopropanoate + NAD(+) <-> NADH(2-) + CO(2) + acetyl-CoA(4-)  (intracellular)
   Genes: BURPS1106A_4070 or BURPS1106A_A0828 or BURPS1106A_A1010 or MetaCyc_GHVF_5094_MONOMER

3. 3-Oxopropanoate:NADP+ oxidoreductase (decarboxylating, CoA-acetylating) (MNXR5704_i), EC 1.2.1.-, 1.2.1.18
   CO(2) + acetyl-CoA(4-) + NADPH <-> CoA + 3-oxopropanoate + NADP(+)  (intracellular)
   Genes: BURPS1106A_4070 or BURPS1106A_A0828 or BURPS1106A_A1010

4. L-Alanine:3-oxopropanoate aminotransferase (MNXR738_i), EC 2.6.1.18
   3-oxopropanoate + L-alanine zwitterion <-> beta-alanine zwitterion + pyruvate  (intracellular)
   Genes: BURPS1106A_3101 or BURPS1106A_A1009 or BURPS1106A_A0396 or MetaCyc_GHVF_5093_MONOMER or MetaCyc_GHVF_3101_MONOMER

5. N-Carbamoyl-beta-alanine amidohydrolase (MNXR5290_i), EC 3.5.1.6
   2 H(+) + H2O + N-carbamoyl-beta-alaninate <-> CO(2) + beta-alanine zwitterion + NH4(+)  (intracellular)
   Genes: BURPS1106A_A1680 or MetaCyc_GHVF_142_MONOMER

6. beta-alanine:2-oxoglutarate aminotransferase (MNXR32735_i), EC 2.6.1.19, 2.6.1.55
   3-oxopropanoate + L-glutamate <-> beta-alanine zwitterion + 2-oxoglutarate  (intracellular)
   Genes: BURPS1106A_A0396 or BURPS1106A_3101 or BURPS1106A_A1009 or MetaCyc_GHVF_4481_MONOMER

7. (R)-Pantoate:beta-alanine ligase (AMP-forming) (MNXR4088_i), EC 6.3.2.1
   H(+) + diphosphate(3-) + AMP + (R)-pantothenate <-> beta-alanine zwitterion + ATP + (R)-pantoate  (intracellular)
   Genes: BURPS1106A_1049 or MetaCyc_GHVF_1048_MONOMER

8. L-aspartate 1-carboxy-lyase (beta-alanine-forming) (MNXR855_i), EC 4.1.1.11, 4.1.1.15
   H(+) + L-aspartate(1-) <-> CO(2) + beta-alanine zwitterion  (intracellular)
   Genes: BURPS1106A_1048 or MetaCyc_GHVF_1047_MONOMER

9. 3-aminopropanal:NAD+ oxidoreductase (MNXR938_i), EC 1.2.1.-, 1.2.1.19, 1.2.1.3, 1.2.1.5, 1.2.1.8
   H2O + 3-ammoniopropanal + NAD(+) <-> 2 H(+) + NADH(2-) + beta-alanine zwitterion  (intracellular)
   Genes: BURPS1106A_1083 or BURPS1106A_2184 or BURPS1106A_4008 or BURPS1106A_A0435 or BURPS1106A_A1242 or BURPS1106A_A1983

10. 5,6-Dihydrouracil:NADP+ oxidoreductase (MNXR1810_i), EC 1.3.1.1, 1.3.1.2
   H(+) + uracil + NADPH <-> NADP(+) + 5,6-dihydrouracil  (intracellular)

11. 5,6-Dihydrouracil amidohydrolase (MNXR1580_i), EC 3.5.2.2
   H2O + 5,6-dihydrouracil <-> H(+) + N-carbamoyl-beta-alaninate  (intracellular)
   Genes: MetaCyc_GHVF_2040_MONOMER

12. S-adenosylmethioninamine:spermidine 3-aminopropyltransferase (MNXR4895_i), EC 2.5.1.16, 2.5.1.22
   H(+) + 5'-S-methyl-5'-thioadenosine + spermine(4+) <-> spermidine(3+) + S-adenosylmethioninaminium  (intracellular)
   Genes: BURPS1106A_3470 or BURPS1106A_A1537 or MetaCyc_GHVF_5620_MONOMER

13. Propanoyl-CoA:(acceptor) 2,3-oxidoreductase (MNXR55842_i), EC 1.3.8.7, 1.3.99.3
   H(+) + propionyl-CoA(4-) + FAD <-> H(+) + FADH2 + acryloyl-CoA(4-)  (intracellular)
   Genes: BURPS1106A_0539 or BURPS1106A_0655 or BURPS1106A_1322 or BURPS1106A_2703 or BURPS1106A_2926 or BURPS1106A_A2771

14. 3-Hydroxypropionyl-CoA hydro-lyase (MNXR4458_i), EC 4.2.1.116, 4.2.1.17
   H2O + acryloyl-CoA(4-) <-> 3-hydroxypropanoyl-CoA(4-)  (intracellular)
   Genes: BURPS1106A_0073 or BURPS1106A_0439 or BURPS1106A_3571

Genes: BURPS1106A_A1680, MetaCyc_GHVF_142_MONOMER, BURPS1106A_1083, BURPS1106A_2184, BURPS1106A_4008, BURPS1106A_A0435, BURPS1106A_A1242, BURPS1106A_A1983, MetaCyc_GHVF_4520_MONOMER, BURPS1106A_3470, BURPS1106A_A1537, MetaCyc_GHVF_5620_MONOMER, BURPS1106A_0539, BURPS1106A_0655, BURPS1106A_1322, BURPS1106A_2703, BURPS1106A_2926, BURPS1106A_A2771, BURPS1106A_0073, BURPS1106A_0439, BURPS1106A_3571, BURPS1106A_4070, BURPS1106A_A0828, BURPS1106A_A1010, MetaCyc_GHVF_5094_MONOMER, BURPS1106A_3101, BURPS1106A_A1009, BURPS1106A_A0396, MetaCyc_GHVF_5093_MONOMER, MetaCyc_GHVF_3101_MONOMER, MetaCyc_GHVF_4481_MONOMER, BURPS1106A_1049, MetaCyc_GHVF_1048_MONOMER, BURPS1106A_1048, MetaCyc_GHVF_1047_MONOMER, MetaCyc_GHVF_2040_MONOMER